blankName (saracardoso/Metabolic_Models): C5-branched dibasic acid metabolism
Organism: Homo sapiens
8 reactions and 3 genes.

reaction | equation | compartment | EC | gene rule | PMID
MAR08664 | (3S)-citramalyl-CoA → H2O + itaconyl-CoA | mitochondria | 4.2.1.56 | - | - Closed in the default model.
MAR08662 | CoA + GTP + itaconate ⇌ GDP + itaconyl-CoA + Pi | mitochondria | 6.2.1.5 | (SUCLG1 and SUCLG2) or (SUCLA2 and SUCLG1) | -
MAR08663 | ADP + itaconyl-CoA + Pi ⇌ ATP + CoA + itaconate | mitochondria | 6.2.1.5 | (SUCLG1 and SUCLG2) or (SUCLA2 and SUCLG1) | -
MAR08665 | (3S)-citramalyl-CoA → H2O + mesaconyl-CoA | mitochondria | 4.2.1.56 | - | - Closed in the default model.
MAR08667 | ADP + mesaconyl-CoA + Pi ⇌ ATP + CoA + mesaconate | mitochondria | 6.2.1.5 | (SUCLG1 and SUCLG2) or (SUCLA2 and SUCLG1) | -
MAR08668 | CoA + GTP + mesaconate ⇌ GDP + mesaconyl-CoA + Pi | mitochondria | 6.2.1.5 | (SUCLG1 and SUCLG2) or (SUCLA2 and SUCLG1) | -
MAR08669 | H2O + mesaconyl-CoA → acetyl-CoA + pyruvate | mitochondria | - | - | - Closed in the default model.
MAR08666 | (3S)-citramalyl-CoA → acetyl-CoA + pyruvate | mitochondria | 4.1.3.25 | - | - Closed in the default model.

Genes: SUCLG1, SUCLG2, SUCLA2